AGORA2 Bacillus cereus IS075: Butanoate metabolism
Organism: Bacillus cereus IS075
13 reactions and 24 genes.

1. Acetyl-CoA:acetoacetyl-CoA transferase, reversible (ACACCTr), EC 2.8.3.8
   Acetoacetyl-CoA + Acetate ⇌ Acetoacetate + Acetyl-CoA  (cytosol)
   Genes: IAU_RS04975 and IAU_RS04970

2. (R)-3-Hydroxybutanoate:NAD+ oxidoreductase (BDH), EC 1.1.1.30
   (R)-3-hydroxybutyrate + NAD+ ⇌ Acetoacetate + H+ + NADH  (cytosol)
   Genes: IAU_RS27670 or WP_000258438.1

3. acetoin dehydrogenase complex (ACTNDH), EC 2.3.1.190
   (R)-Acetoin + CoA + NAD+ ⇌ Acetaldehyde + Acetyl-CoA + H+ + NADH  (cytosol)
   Genes: IAU_RS02970 and IAU_RS02960 and IAU_RS02955 and IAU_RS02965

4. Acetyl-CoA:butyrate-CoA transferase, reversible (BUTCTr), EC 2.8.3.8
   Acetate + Butanoyl-CoA ⇌ Acetyl-CoA + Butyrate  (cytosol)
   Genes: IAU_RS04970 and IAU_RS04975

5. Butyrate kinase, reversible (BUTKr), EC 2.7.2.7
   ATP + Butyrate ⇌ ADP + Butanoyl phosphate  (cytosol)
   Genes: IAU_RS13225 or WP_000115774.1

6. acetolactate decarboxylase (ACLDC), EC 4.1.1.5
   (S)-2-Acetolactate + H+ → (R)-Acetoin + CO2  (cytosol)
   Genes: IAU_RS11620 or WP_000215015.1

7. R R butanediol dehydrogenase (BTDD_RR), EC 1.1.1.4
   R R 2 3 Butanediol + NAD+ ⇌ (R)-Acetoin + H+ + NADH  (cytosol)
   Genes: IAU_RS26350

8. Glutaconyl-1-CoA carboxy-lyase (GLUTACCOACL)
   Glutaconoyl-CoA ⇌ crotonoyl-CoA(4-) + CO2  (cytosol)
   Genes: WP_002027713.1

9. acyl-CoA dehydrogenase (butanoyl-CoA) (ACOAD1), EC 1.3.8.1
   crotonoyl-CoA(4-) + H+ + NADH ⇌ Butanoyl-CoA + NAD+  (cytosol)
   Genes: IAU_RS04735 or IAU_RS01495 or IAU_RS17670 or IAU_RS19435 or IAU_RS17675

10. acyl-CoA dehydrogenase (butanoyl-CoA) (ACOAD1fi)
   Butanoyl-CoA + FAD → crotonoyl-CoA(4-) + FADH2  (cytosol)
   Genes: IAU_RS04005

11. Hydroxymethylglutaryl-CoA lyase (HMGL), EC 4.1.3.4
   Hydroxymethylglutaryl-CoA → Acetoacetate + Acetyl-CoA  (cytosol)
   Genes: IAU_RS03990 or WP_000775430.1

12. acetoacetyl-CoA reductase reversible (PHPB2i)
   Acetoacetyl-CoA + H+ + NADPH → (S)-3-hydroxybutanoyl-CoA(4-) + NADP+  (cytosol)
   Genes: (WP_000538851.1 or IAU_RS17665) or (WP_000538851.1 or IAU_RS17665)

13. (S,S)-Butane-2,3-diol:NAD+ oxidoreductase (SBTDOX), EC 1.1.1.76
   (S,S)-2,3-Butanediol + NAD+ ⇌ (S)-Acetoin + H+ + NADH  (cytosol)
   Genes: IAU_RS26350